Phosphotransferase system (PTS) - Escherichia coli O157:H7 EDL933 (EHEC)
KEGG pathway ece02060
Organism: Escherichia coli O157:H7 EDL933 (EHEC) (Prokaryotes > Bacteria > Enterobacteria > Escherichia)
Genes are placed on KEGG's reference pathway by orthology. The organism may not use every step.
Class: Environmental Information Processing > Membrane transport

The phosphoenolpyruvate (PEP)-dependent phosphotransferase system (PTS) is a major mechanism used by bacteria for uptake of carbohydrates, particularly hexoses, hexitols, and disaccharides, where the source of energy is from PEP. The PTS consists of two general components, enzyme I (EI) and histidine phosphocarrier protein (HPr), and of membrane-bound sugar specific permeases (enzymes II). Each enzyme II (EII) complex consists of one or two hydrophobic integral membrane domains (domains C and D) and two hydrophilic domains (domains A and B). EII complexes may exist as distinct proteins or as a single multidomain protein. The PTS catalyzes the uptake of carbohydrates and their conversion into their respective phosphoesters during transport. There are four successive phosphoryl transfers in the PTS. Initial autophosphorylation of EI, using PEP as a substrate, is followed by transfer of the phosphoryl group from EI to HPr. EIIA catalyzes the self-phosphoryl transfer from HPr after which the phosphoryl group is transferred to histidine or cysteine residues of EIIB. The sugar is transported through the membrane-bound EIIC and is phosphorylated by the appropriate sugar-specific EIIB.

Interactions and regulation (reference wiring, genes placed by orthology)
  Key: -> activation, -| inhibition, => induced expression, =| repressed expression, --- binding, -+- dissociation, ..> indirect effect, -/- lost interaction, ... state change.
  ptsI -> ptsH/Z4879 [ptsH] (phosphorylation)
  ptsH/Z4879 [ptsH] -> the complex of crr + ptsG; nagE; the complex of malX + crr; the complex of ascF + crr; the complex of treB + crr; the complex of Z3694 [murP] + crr; the complex of celB + celA + celC; cmtB/cmtA/mtlA; the complex of manZ + manY + manX; the complex of Z5614 [sorM] + Z5615 [sorA] + Z5616 [sorB] + Z5617 [sorF]; the complex of agaV + Z4487 [agaE] + Z4486 [agaW] + Z4488 [agaF]; the complex of agaB + Z4488 [agaF] + agaD + agaC; the complex of srlE_2 + srlB + srlA_1/srlA_2; the complex of gatB/Z4876 [gatB] + gatC/Z4877 [gatC] + gatA/Z4875 [gatA]; the complex of sgaT/Z1087 [ulaA] + ptxA + sgaB/Z1088 [ulaB] (phosphorylation)
  The complex of crr + ptsG is linked to D-Glucose 6-phosphate (relation type not given)
  The complex of manZ + manY + manX is linked to D-Mannose 6-phosphate (relation type not given)
  nagE is linked to N-Acetyl-D-glucosamine 6-phosphate (relation type not given)
  The complex of malX + crr is linked to Maltose 6'-phosphate/D-Glucose 6-phosphate (relation type not given)
  The complex of Z5614 [sorM] + Z5615 [sorA] + Z5616 [sorB] + Z5617 [sorF] is linked to Sorbose 1-phosphate (relation type not given)
  The complex of ascF + crr is linked to Arbutin 6-phosphate/Salicin 6-phosphate/6-Phospho-beta-D-glucosyl-(1,4)-D-glucose (relation type not given)
  The complex of agaB + Z4488 [agaF] + agaD + agaC is linked to D-Galactosamine 6-phosphate (relation type not given)
  The complex of agaV + Z4487 [agaE] + Z4486 [agaW] + Z4488 [agaF] is linked to N-Acetyl-D-galactosamine 6-phosphate (relation type not given)
  The complex of Z3694 [murP] + crr is linked to N-Acetylmuramic acid 6-phosphate (relation type not given)
  The complex of treB + crr is linked to alpha,alpha'-Trehalose 6-phosphate (relation type not given)
  The complex of gatB/Z4876 [gatB] + gatC/Z4877 [gatC] + gatA/Z4875 [gatA] is linked to Galactitol 1-phosphate (relation type not given)
  The complex of srlE_2 + srlB + srlA_1/srlA_2 is linked to Sorbitol 6-phosphate (relation type not given)
  cmtB/cmtA/mtlA is linked to D-Mannitol 1-phosphate (relation type not given)
  The complex of sgaT/Z1087 [ulaA] + ptxA + sgaB/Z1088 [ulaB] is linked to L-Ascorbate 6-phosphate (relation type not given)
  The complex of celB + celA + celC is linked to N,N'-Diacetylchitobiose 6'-phosphate/6-Phospho-beta-D-glucosyl-(1,4)-D-glucose (relation type not given)
  ptsI -> fruB/ptsH/Z4879 [ptsH] (phosphorylation)
  fruB/ptsH/Z4879 [ptsH] -> fruA (phosphorylation)
  D-Glucose is linked to the complex of crr + ptsG (relation type not given)
  D-Mannose is linked to the complex of manZ + manY + manX (relation type not given)
  fruK is linked to beta-D-Fructose 1,6-bisphosphate (relation type not given)
  N-Acetyl-D-glucosamine is linked to nagE (relation type not given)
  Maltose/D-Glucose is linked to the complex of malX + crr (relation type not given)
  Sorbose is linked to the complex of Z5614 [sorM] + Z5615 [sorA] + Z5616 [sorB] + Z5617 [sorF] (relation type not given)
  ptsP -> ptsO (phosphorylation)
  ptsO -> ptsN (phosphorylation)
  Arbutin/Salicin/Cellobiose is linked to the complex of ascF + crr (relation type not given)
  N-Acetyl-D-galactosamine is linked to the complex of agaV + Z4487 [agaE] + Z4486 [agaW] + Z4488 [agaF] (relation type not given)
  D-Galactosamine is linked to the complex of agaB + Z4488 [agaF] + agaD + agaC (relation type not given)
  Nitrogen is linked to ptsN (relation type not given)
  alpha,alpha-Trehalose is linked to the complex of treB + crr (relation type not given)
  N-Acetylmuramate is linked to the complex of Z3694 [murP] + crr (relation type not given)
  D-Sorbitol is linked to the complex of srlE_2 + srlB + srlA_1/srlA_2 (relation type not given)
  Galactitol is linked to the complex of gatB/Z4876 [gatB] + gatC/Z4877 [gatC] + gatA/Z4875 [gatA] (relation type not given)
  Mannitol is linked to cmtB/cmtA/mtlA (relation type not given)
  Ascorbate is linked to the complex of sgaT/Z1087 [ulaA] + ptxA + sgaB/Z1088 [ulaB] (relation type not given)
  Cellobiose/Chitobiose is linked to the complex of celB + celA + celC (relation type not given)

Genes
  ptsI (Z3682): PEP-protein phosphotransferase system enzyme I [K08483; EC 2.7.3.9]
  ptsH (Z3681): PTS system protein HPr [K02784]
  Z4879: putative phosphocarrier protein [K02784]
  crr (Z3683): PTS system, glucose-specific IIA component [K02777; EC 2.7.1.-]
  ptsG (Z1740): PTS system, glucose-specific IIBC component [K02779; EC 2.7.1.199]
  nagE (Z0826): PTS system, N-acetylglucosamine-specific enzyme IIABC [K02804; EC 2.7.1.193]
  malX (Z2626): PTS system, maltose and glucose-specific II ABC [K02791; EC 2.7.1.199, 2.7.1.208]
  ascF (Z4023): PTS system enzyme II ABC (asc), cryptic, transports specific beta-glucosides [K02753; EC 2.7.1.-]
  Z5178: putative PTS component [K02750; EC 2.7.1.208, 2.7.1.-]
  treB (Z5850): PTS system enzyme II, trehalose specific [K02819; EC 2.7.1.201]
  Z3694: putative PTS enzyme II [K11192; EC 2.7.1.192]
  cmtB (Z4278): PTS system, mannitol-specific enzyme II component, cryptic [K02798; EC 2.7.1.197]
  cmtA (Z4277): PTS system, mannitol-specific enzyme II component, cryptic [K02800; EC 2.7.1.197]
  mtlA (Z5023): PTS system, mannitol-specific enzyme IIABC components [K02800; EC 2.7.1.197]
  celC (Z2766): PEP-dependent phosphotransferase enzyme III for cellobiose, arbutin, and salicin [K02759; EC 2.7.1.196, 2.7.1.205]
  celA (Z2768): PEP-dependent phosphotransferase enzyme IV for cellobiose, arbutin, and salicin [K02760; EC 2.7.1.196, 2.7.1.205]
  celB (Z2767): PEP-dependent phosphotransferase enzyme II for cellobiose, arbutin, and salicin [K02761]
  manX (Z2860): PTS enzyme IIAB, mannose-specific [K02794; EC 2.7.1.191]
  manY (Z2861): PTS enzyme IIC, mannose-specific [K02795]
  manZ (Z2862): PTS enzyme IID, mannose-specific [K02796]
  Z5617: putative sorbose PTS component [K02812; EC 2.7.1.206]
  Z5616: putative sorbose PTS component [K02813; EC 2.7.1.206]
  Z5615: putative sorbose PTS component [K02814]
  Z5614: putative sorbose PTS component [K02815]
  Z4488: putative phosphotransferase system enzyme subunit [K02744; EC 2.7.1.-]
  agaV (Z4485): PTS system, cytoplasmic, N-acetylgalactosamine-specific IIB component 2 (EIIB-AGA) [K02745; EC 2.7.1.-]
  Z4486: putative phosphotransferase system enzyme subunit [K02746]
  Z4487: putative phosphotransferase system enzyme subunit [K02747]
  agaB (Z4492): PTS system, cytoplasmic, N-acetylgalactosamine-specific IIB component 1 (EIIB-AGA) [K10984; EC 2.7.1.-]
  agaC (Z4493): PTS system N-acetylgalactosamine-specific IIC component 1 [K10985]
  agaD (Z4494): PTS system, N-acetylglucosamine enzyme IID component 1 [K10986]
  srlB (Z4011): PTS system, glucitol/sorbitol-specific enzyme IIA component [K02781; EC 2.7.1.198]
  srlE_2 (Z4009): PTS system, glucitol/sorbitol-specific IIB component and second of two IIC components; frag [K02782; EC 2.7.1.198]
  srlA_1 (Z4005): PTS system, glucitol/sorbitol-specific IIC component, one of two; frag [K02783]
  srlA_2 (Z4006): PTS system, glucitol/sorbitol-specific IIC component, one of two; frag [K02783]
  gatA (Z3257): galactitol-specific enzyme IIA of phosphotransferase system [K02773; EC 2.7.1.200]
  Z4875: putative phosphotransferase system enzyme subunit [K02773; EC 2.7.1.200]
  gatB (Z3256): galactitol-specific enzyme IIB of phosphotransferase system [K02774; EC 2.7.1.200]
  Z4876: putative phosphotransferase system enzyme subunit [K02774; EC 2.7.1.200]
  gatC (Z3255): PTS system galactitol-specific enzyme IIC [K02775]
  Z4877: putative phosphotransferase system enzyme subunit [K02775]
  ptxA (Z5804): putative PTS system enzyme II A component [K02821; EC 2.7.1.194]
  Z1088: hypothetical protein [K02822; EC 2.7.1.194]
  sgaB (Z5803): orf, hypothetical protein [K02822; EC 2.7.1.194]
  Z1087: hypothetical protein [K03475]
  sgaT (Z5802): orf, hypothetical protein [K03475]
  fruB (Z3427): PTS system, fructose-specific IIA/fpr component [K11183; EC 2.7.1.202]
  fruA (Z3425): PTS system, fructose-specific transport protein [K02770; EC 2.7.1.202]
  fruK (Z3426): fructose-1-phosphate kinase [K00882; EC 2.7.1.56]
  ptsP (Z4146): PTS system, enzyme I, transcriptional regulator (with NPR and NTR proteins) [K08484; EC 2.7.3.9]
  ptsO (Z4569): phosphocarrier protein HPr-like NPr, nitrogen related, exchanges phosphate with Enzyme I, Hpr [K08485]
  ptsN (Z4567): phosphotransferase system enzyme IIA, regulates N metabolism [K02806; EC 2.7.1.-]

Compounds on the reference map, across all species
Pyruvate; D-Glucose; Ascorbate; Phosphoenolpyruvate; Sucrose; D-Glucose 6-phosphate; D-Fructose; D-Galactose; N-Acetyl-D-glucosamine; D-Mannose; Cellobiose; Maltose; Lactose; D-Mannose 6-phosphate; D-Glucosamine; D-Glucosamine 6-phosphate; D-Fructose 1,6-bisphosphate; N-Acetyl-D-glucosamine 6-phosphate; Mannitol; D-Mannitol 1-phosphate; alpha,alpha'-Trehalose 6-phosphate; Nitrogen; D-Sorbitol; alpha,alpha-Trehalose; D-Fructose 1-phosphate; Sorbitol 6-phosphate; D-Galactose 6-phosphate; N-Acetyl-D-galactosamine; Salicin; Sorbose; Chitobiose; Galactitol; D-Glucoside; D-Galactosamine; N-Acetylmuramate; Sorbose 1-phosphate; Maltose 6'-phosphate; 2-Amino-2-deoxy-D-gluconate; 6-Phospho-beta-D-glucosyl-(1,4)-D-glucose; Lactose 6'-phosphate; Arbutin; Arbutin 6-phosphate; Salicin 6-phosphate; Galactitol 1-phosphate; N-Acetyl-D-galactosamine 6-phosphate; D-Galactosamine 6-phosphate; 2-O-(alpha-D-Mannosyl)-D-glycerate; L-Ascorbate 6-phosphate; Fructoselysine; Fructoselysine 6-phosphate; Sucrose 6-phosphate; N-Acetylmuramic acid 6-phosphate; 2-O-(6-Phospho-alpha-mannosyl)-D-glycerate; D-Glucosaminate-6-phosphate; Glucoselysine; Glucoselysine-6-phosphate; N,N'-Diacetylchitobiose 6'-phosphate

Related pathways
  Fructose and mannose metabolism
